Pentose and glucuronate interconversions in Limosilactobacillus fermentum
Subsystem of Lactobacillus fermentum strain VRI-003 (Tjmoutinho/Lactobacillus), a genome-scale metabolic model of Limosilactobacillus fermentum. It holds 8 reactions and 12 genes.
The model file names no subsystems; reactions are grouped by the subsystem or pathway that their identifiers have in BiGG, VMH, KEGG or MetaCyc, so a group may be only a fragment of its pathway.

1. ATP:D-ribulose 5-phosphotransferase (rxn01114_c), EC 2.7.1.16, 2.7.1.47
   ATP + D-Ribulose ⇌ ADP + H+ + D-Ribulose5-phosphate  (cytosol)
   Genes: 1613_._132_._peg_._835

2. D-xylose aldose-ketose-isomerase (rxn01044_c), EC 5.3.1.5
   Xylose ⇌ D-Lyxulose  (cytosol)
   Genes: 1613_._132_._peg_._1884 or 1613_._132_._peg_._442 or 1613_._132_._peg_._443

3. UTP:alpha-D-glucose-1-phosphate uridylyltransferase (rxn00213_c), EC 2.7.7.9
   UTP + Glucose-1-phosphate ⇌ PPi + UDP-glucose  (cytosol)
   Genes: 1613_._132_._peg_._360

4. 2-Dehydro-3-deoxy-D-gluconate:NAD+ 5-oxidoreductase (rxn01124_c), EC 1.1.1.125, 1.1.1.127
   NAD + 2-keto-3-deoxygluconate ⇌ NADH + H+ + 2,5-Diketo-3-deoxy-D-gluconate  (cytosol)
   Genes: 1613_._132_._peg_._1970 or 1613_._132_._peg_._1970

5. L-ribulose-5-phosphate 3-epimerase (rxn02321_c), EC 5.-.-.-, 5.1.3.1, 5.1.3.22
   L-ribulose-5-phosphate ⇌ L-Xylulose 5-phosphate  (cytosol)
   Genes: 1613_._132_._peg_._1855

6. L-Arabitol:NADP+ 1-oxidoreductase (rxn01291_c), EC 1.1.1.21
   NADP + L-Lyxitol ⇌ NADPH + H+ + L-Arabinose  (cytosol)
   Genes: 1613_._132_._peg_._1010 or 1613_._132_._peg_._186

7. L-Arabinose aldose-ketose-isomerase (rxn01292_c), EC 5.3.1.4
   L-Arabinose ⇌ L-Ribulose  (cytosol)
   Genes: 1613_._132_._peg_._1729 or 1613_._132_._peg_._428

8. L-xylulose 1-phosphate glycolaldehyde-lyase (glycerone-phosphate-forming) (rxn01308_c), EC 4.1.2.19
   L-Xylulose 1-phosphate ⇌ Glycerone-phosphate + Glycolaldehyde  (cytosol)
   Genes: 1613_._132_._peg_._1952

Genes: 1613_._132_._peg_._835, 1613_._132_._peg_._1729, 1613_._132_._peg_._428, 1613_._132_._peg_._1884, 1613_._132_._peg_._442, 1613_._132_._peg_._443, 1613_._132_._peg_._360, 1613_._132_._peg_._1970, 1613_._132_._peg_._1855, 1613_._132_._peg_._1010, 1613_._132_._peg_._186, 1613_._132_._peg_._1952